One subsystem of 2702.166 (emmamglass/Gardnerella_Pangenome), a genome-scale metabolic model of Gardnerella vaginalis: 7 reactions and 8 genes.
The model file names no subsystems; reactions are grouped by the subsystem or pathway that their identifiers have in BiGG, VMH, KEGG or MetaCyc, so a group may be only a fragment of its pathway.
Gene identifiers with a prefix, such as sye:Syncc9902_1470, appear to be sequence matches in KEGG and can belong to other species.

- Phenylpyruvate ⇌ enol-Phenylpyruvate in the cytosol. Phenylpyruvate keto-enol-isomerase (EC 5.3.2.1), encoded by sye:Syncc9902_1470.
- L-Glutamate + Phenylpyruvate ⇌ 2-Oxoglutarate + L-Phenylalanine in the cytosol. Phenylalanine Transaminase (EC 2.6.1.1, 2.6.1.5, 2.6.1.57), encoded by gvg:HMPREF0421_21299 or gvg:HMPREF0421_20325.
- Hippurate + H2O ⇌ Glycine + Benzoate in the cytosol. N-Benzoylglycine amidohydrolase (EC 3.5.1.32), encoded by bpsl:WS57_11065.
- 2-Phenylacetamide + H2O + H+ ⇌ NH3 + PACT in the cytosol. 2-phenylacetamide amidohydrolase (EC 3.5.1.4), encoded by vei:Veis_0353 or lagg:B0E33_10030.
- PACT + ATP + CoA → Phenylacetyl-CoA + PPi + AMP + 2 H+ in the cytosol. Phenylacetate-Coa Ligase (EC 6.2.1.30), encoded by dwd:DSCW_47150.
- NAD + CoA + Acetaldehyde ⇌ NADH + Acetyl-CoA + H+ in the cytosol. Acetaldehyde Dehydrogenase (Acetylating) (EC 1.2.1.10), encoded by gvh:HMPREF9231_0240.
- (E)-8-methyl-6-nonenoate → 3 Malonyl-CoA + Isobutyryl-CoA in the cytosol. R09090, no gene assigned.

Subsystem: Phenylalanine metabolism